Streptococcus_67 (cgj-tang/MAMBO_MCMC_run): Vitamin B6 metabolism
Organism: an organism or community that the file does not name
4 reactions and 4 genes.
The model file names no subsystems; reactions are grouped by the subsystem or pathway that their identifiers have in BiGG, VMH, KEGG or MetaCyc, so a group may be only a fragment of its pathway.

1. O-Phospho-4-hydroxy-L-threonine phospho-lyase (adding water) (rxn03446_c0), EC 4.2.3.1
   H2O + 4-(Phosphonooxy)-threonine → Phosphate + H+ + 4-Hydroxy-L-threonine  (cytosol_0)
   Genes: kb|g.2790.peg.650

2. rxn05144 (rxn05144_c0)
   L-Glutamine + Glyceraldehyde3-phosphate + D-Ribulose5-phosphate → 3 H2O + Phosphate + Pyridoxal phosphate + L-Glutamate + 2 H+  (cytosol_0)
   Genes: (kb|g.2790.peg.1133) or (kb|g.2790.peg.1355)

3. D-erythrose 4-phosphate:NAD+ oxidoreductase (rxn01331_c0), EC 1.2.1.72
   H2O + NAD + D-Erythrose4-phosphate → NADH + 2 H+ + 4-Phosphoerythronate  (cytosol_0)
   Genes: kb|g.2790.peg.227

4. rxn05116 (rxn05116_c0)
   H+ + 2-Amino-3-oxo-4-phosphonooxybutyrate → CO2 + 3-Amino-2-oxopropyl phosphate  (cytosol_0)
   Genes: unknown gene

Genes: kb|g.2790.peg.650, kb|g.2790.peg.1133, kb|g.2790.peg.1355, kb|g.2790.peg.227